Cardiolipin Biosynthesis CL(16:0/14:0/18:4(6Z,9Z,12Z,15Z)/22:5(4Z,7Z,10Z,13Z,16Z)) (SMP0205754)

Organism: Homo sapiens
Category: Metabolic

Summary:
Cardiolipin (CL) is an important component of the inner mitochondrial membrane where it constitutes about 20% of the total lipid composition. It is essential for the optimal function of numerous enzymes that are involved in mitochondrial energy metabolism (Wikipedia). Cardiolipin biosynthesis occurs mainly in the mitochondria, but there also exists an alternative synthesis route for CDP-diacylglycerol that takes place in the endoplasmic reticulum. This second route may supplement this pathway. All membrane-localized enzymes are coloured dark green in the image. First, dihydroxyacetone phosphate (or glycerone phosphate) from glycolysis is used by the cytosolic enzyme glycerol-3-phosphate dehydrogenase [NAD(+)] to synthesize sn-glycerol 3-phosphate. Second, the mitochondrial outer membrane enzyme glycerol-3-phosphate acyltransferase esterifies an acyl-group to the sn-1 position of sn-glycerol 3-phosphate to form 1-acyl-sn-glycerol 3-phosphate (lysophosphatidic acid or LPA). Third, the enzyme 1-acyl-sn-glycerol-3-phosphate acyltransferase converts LPA into phosphatidic acid (PA or 1,2-diacyl-sn-glycerol 3-phosphate) by esterifying an acyl-group to the sn-2 position of the glycerol backbone. PA is then transferred to the inner mitochondrial membrane to continue cardiolipin synthesis. Fourth, magnesium-dependent phosphatidate cytidylyltransferase catalyzes the conversion of PA into CDP-diacylglycerol. Fifth, CDP-diacylglycerol--glycerol-3-phosphate 3-phosphatidyltransferase synthesizes phosphatidylglycerophosphate (PGP). Sixth, phosphatidylglycerophosphatase and protein-tyrosine phosphatase dephosphorylates PGP to form phosphatidylglycerol (PG). Last, cardiolipin synthase catalyzes the synthesis of cardiolipin by transferring a phosphatidyl group from a second CDP-diacylglycerol to PG. It requires a divalent metal cation cofactor.

Reactions among these elements:
1. Dihydroxyacetone phosphate + NADH => Glycerol 3-phosphate + NAD; enzyme: Glycerol-3-phosphate dehydrogenase [NAD(+)], cytoplasmic (GPD1)

Proteins:
Glycerol-3-phosphate dehydrogenase [NAD(+)], cytoplasmic (GPD1, P21695); 1-Acyl-sn-glycerol-3-phosphate acyltransferase epsilon (AGPAT5, Q9NUQ2); Phosphatidate cytidylyltransferase 2 (CDS2, O95674); CDP-diacylglycerol--glycerol-3-phosphate 3-phosphatidyltransferase, mitochondrial (PGS1, Q32NB8); Phosphatidylglycerophosphatase and protein-tyrosine phosphatase 1 (PTPMT1, Q8WUK0); Cardiolipin synthase (CRLS1, Q9UJA2); Glycerol-3-phosphate acyltransferase

Genes in the diagram:
GPAM

Metabolites:
CDP-DG(16:0/14:0); Coenzyme A; Cytidine monophosphate; Cytidine triphosphate; Dihydroxyacetone phosphate; Glycerol 3-phosphate; Hydrogen Ion; LysoPA(16:0/0:0); NAD; NADH; PA(16:0/14:0); PG(16:0/16:0); PGP(16:0/14:0); Phosphate; Pyrophosphate; Tetradecanoyl-CoA ; Water

References:
PMID 16678169, PMID 21173190, PMID 22409430, PMID 18238778, PMID 16460752, PMID 24549054, PMID 7772607, PMID 14702039, PMID 17974005